Secondary bile acid biosynthesis - Lactobacillus acidophilus NCFM
KEGG pathway lac00121
Organism: Lactobacillus acidophilus NCFM (Prokaryotes > Bacteria > Bacilli > Lactobacillus)
Projected from a reference pathway through KEGG orthologs, so not all of it need apply to this organism.
Class: Metabolism > Lipid metabolism

The secondary bile acids are derived from the primary bile acids by the enzymatic action of intestinal bacteria through the process of deconjugation and dehydroxylation. The secondary bile acids in humans include deoxycholic acid and lithocholic acid, formed from the 7alpha-dehydroxylation of cholic acid and chenodeoxycholic acid, respectively.

Genes
- bshA (LBA0892): bile salt hydrolase [K01442; EC 3.5.1.24]
- bshB (LBA1078): bile salt hydrolase [K01442; EC 3.5.1.24]
